SRR9206082.asm1 (Gibbons-Lab/2021_microbiome_course_data): Folate biosynthesis
Organism: an organism or community that the file does not name
6 reactions and 4 genes.
The model file names no subsystems; reactions are grouped by the subsystem or pathway that their identifiers have in BiGG, VMH, KEGG or MetaCyc, so a group may be only a fragment of its pathway.

- 4-aminobenzoate-glutamate + H2O + H+ ⇌ 4-Aminobenzoate + D-Glutamate in the cytosol. DACL, no gene assigned.
- 2 Amino 4 hydroxy 6 hydroxymethyl 7 8 dihydropteridine + 4-Aminobenzoate → Dihydropteroate + H2O in the cytosol. Dihydropteroate synthase, encoded by k141_862_55.
- Folate + H+ + NADH → 7,8-Dihydrofolate + NAD+ in the cytosol. Dihydrofolate:NAD+ oxidoreductase (EC 1.5.1.3), encoded by k141_203_26.
- Dihydroneopterin → 2 Amino 4 hydroxy 6 hydroxymethyl 7 8 dihydropteridine + Glycolaldehyde in the cytosol. Dihydroneopterin aldolase, encoded by k141_412_12 or k141_487_53.
- Folate + 2 H+ + 2 NADH → 2 NAD+ + 5,6,7,8-Tetrahydrofolate in the cytosol. 5,6,7,8-Tetrahydrofolate:NAD+ oxidoreductase (EC 1.5.1.3), encoded by k141_203_26.
- Folate + 2 H+ + 2 NADPH → 2 NADP+ + 5,6,7,8-Tetrahydrofolate in the cytosol. 5,6,7,8-Tetrahydrofolate:NADP+ oxidoreductase (EC 1.5.1.3), encoded by k141_203_26.